poly(ribitol phosphate) wall teichoic acid biosynthesis I (B. subtilis) in an organism or community that the file does not name
Subsystem of Pelethosoma_sp944332155_corn_gapFilled_adapted (ParkinsonLab/Chicken_microbiome), a genome-scale metabolic model of an organism or community that the file does not name. It holds 5 reactions and 10 genes.

- H2O + ATP -> Phosphate + H+ + ADP in the cytosol. ATP phosphohydrolase (protein-secreting) (EC 7.6.2.2, 3.6.3.44), encoded by (k141_110_5022_5753 or k141_136_754_80 or k141_145_7311_6586 or k141_161_3133_1133 or k141_220_3019_1439 or k141_220_1428_4 or k141_49_2388_4346 or k141_61_4282_2735) and k141_173_560_3379.
- Prenol-45n teichoic acid + Peptidoglycan polymer (n-1 subunits) <-> H+ + Undecaprenylphosphate + glycerol teichoic acid (n=45), linked, unsubstituted in the cytosol. Teichoic acid (unsubstituted) export (EC 7.5.2.4, 3.6.3.40), encoded by k141_136_754_80.
- UDP-N-acetylglucosamine + Undecaprenylphosphate <-> UMP + Undecaprenyl diphospho N-acetyl-glucosamine in the cytosol. UDP-N-acetyl-D-glucosamine:undecaprenyl-phosphate N-acetyl-D-glucosamine phosphotransferase (EC 2.7.8.33), encoded by k141_151_6409_7239.
- Peptidoglycan polymer (n-1 subunits) + Prenol-45n teichoic acid-glucose substituted <-> H+ + Undecaprenylphosphate + glycerol teichoic acid (n=45), linked, glucose substituted in the cytosol. Teichoic acid (glucose substituted) export (EC 7.5.2.4, 3.6.3.40), encoded by k141_136_754_80.
- Peptidoglycan polymer (n-1 subunits) + Prenol-45n teichoic acid-alanine substituted <-> H+ + Undecaprenylphosphate + glycerol teichoic acid (n=45), linked, D-ala substituted in the cytosol. Teichoic acid (D-alanine substituted) export (EC 7.5.2.4, 3.6.3.40), encoded by k141_136_754_80.